5-methoxybenzimidazolyl adenosylcobamide biosynthesis from adenosylcobinamide-GDP in an organism or community that the file does not name
Subsystem of UTI89 (PaulineGHG/aucomana), a genome-scale metabolic model of an organism or community that the file does not name. It holds 3 reactions and 5 genes.

- 5-methoxybenzimidazole + β-nicotinate D-ribonucleotide → H+ + 5-methoxybenzimidazole ribotide phosphate + nicotinate in the cytosol. CobT, subunit of dimethylbenzimidazole phosphoribosyltransferase, encoded by (UTI89_C1249) or (UTI89_C1248) or (UTI89_C2229).
- 5-methoxybenzimidazole ribotide phosphate + adenosylcobinamide-GDP → Coα-[α-(5-methoxybenzimidazolyl)]-Coβ-adenosylcobamide 5'-phosphate + GMP + H+ in the cytosol. cobalamin 5'-phosphate synthase / cobalamin synthase, encoded by UTI89_C2230.
- Coα-[α-(5-methoxybenzimidazolyl)]-Coβ-adenosylcobamide 5'-phosphate + H2O → Coα-[α-(5-methoxybenzimidazolyl)]-Coβ-adenosylcobamide + phosphate in the cytosol. alpha-ribazole-5'-phosphate phosphatase, encoded by UTI89_C0641.

Genes: UTI89_C1249, UTI89_C1248, UTI89_C2229, UTI89_C2230, UTI89_C0641